Liners_draftGEM_v4 (V-Varga/Vaginomics__GEMs_MCMM): Carbon fixation pathways in prokaryotes
Organism: an organism or community that the file does not name
10 reactions and 14 genes.

reaction | equation | compartment | EC | gene rule | PMID
R00230: acetyl CoA phosphate acetyltransferase | Orthophosphate + Acetyl_CoA ⇌ CoA + Acetyl_phosphate | system | 2.3.1.8 | GYK47_03575 or Liners_WP_164785745.1 | -
R00315: ATP acetate phosphotransferase | ATP + Acetate ⇌ ADP + Acetyl_phosphate | system | 2.7.2.1, 2.7.2.15 | GYK47_03630 or Liners_WP_006735481.1 or Liners_WP_164785752.1 | -
R00238: acetyl CoA acetyl CoA C acetyltransferase | 2 Acetyl_CoA ⇌ CoA + Acetoacetyl_CoA | system | 2.3.1.16, 2.3.1.9 | GYK47_00365 or Liners_WP_006737047.1 | -
R00943: Formate tetrahydrofolate ligase ADP forming | ATP + Formate + Tetrahydrofolate ⇌ ADP + Orthophosphate + 10_Formyltetrahydrofolate | system | 6.3.4.3 | GYK47_02035 or Liners_WP_006729951.1 | -
R01655: 5 10 Methenyltetrahydrofolate 5 hydrolase decyclizing | H2O + 5 10 Methenyltetrahydrofolate ⇌ H + 10_Formyltetrahydrofolate | system | 3.5.4.9 | GYK47_02790 or Liners_WP_006736685.1 | -
R01220: 5 10 methylenetetrahydrofolate NADP oxidoreductase | NADP + 5 10 Methylenetetrahydrofolate ⇌ NADPH + 5 10 Methenyltetrahydrofolate | system | 1.5.1.5 | GYK47_02790 or Liners_WP_006736685.1 | -
R00199: ATP pyruvate water phosphotransferase | H2O + ATP + Pyruvate ⇌ Orthophosphate + AMP + Phosphoenolpyruvate | system | 2.7.9.2 | Liners_WP_006728956.1 | -
R00206: ATP pyruvate phosphate phosphotransferase | ATP + Orthophosphate + Pyruvate ⇌ Diphosphate + AMP + Phosphoenolpyruvate | system | 2.7.9.1 | Liners_WP_006728956.1 | -
R09289: 3 hydroxypropionate NADP oxidoreductase | NADP + 3_Hydroxypropanoate ⇌ NADPH + H + 3_Oxopropanoate | system | 1.1.1.298, 1.1.1.- | Liners_WP_006733360.1 | -
R13137: succinate ferricytochrome c oxidoreductase | Succinate + 2 Ferricytochrome_c ⇌ Fumarate + 2 Ferrocytochrome_c | system | 1.3.2.4 | Liners_WP_164785679.1 | -